L-alanine degradation I in Megasphaera sp. MJR8396C
Subsystem of 2775506928_genes (wtscott31/megasphaera-mjr8396c-gem), a genome-scale metabolic model of Megasphaera sp. MJR8396C. It holds 6 reactions and 3 genes.

- L-Alanine <=> D-Alanine in the cytosol. alanine racemase (EC 5.1.1.10, 5.1.1.1), encoded by 2776383064 or 2776383345 or 2776383406.
- L-Glutamine <=> D-Glutamine in the cytosol. glutamine racemase (EC 5.1.1.10, 5.1.1.1), encoded by 2776383064 or 2776383345 or 2776383406.
- L-Serine <=> D-Serine in the cytosol. serine racemase (EC 5.1.1.10, 5.1.1.1), encoded by 2776383064 or 2776383345 or 2776383406.
- Ornithine <=> D-Ornithine in the cytosol. ornithine racemase (EC 5.1.1.10, 5.1.1.1), encoded by 2776383064 or 2776383345 or 2776383406.
- L-Cysteine <=> D-Cysteine in the cytosol. 2-Amino-3-mercaptopropionic acid racemase (EC 5.1.1.10, 5.1.1.1), encoded by 2776383064 or 2776383345 or 2776383406.
- L-Amino acid <=> D-Amino acid in the cytosol. amino-acid racemase (EC 5.1.1.10, 5.1.1.1), encoded by 2776383064 or 2776383345 or 2776383406.

Genes: 2776383064, 2776383345, 2776383406